Galactose metabolism in an organism or community that the file does not name
Subsystem of GCF_964250005.1 (pascalaldo/bigg_models_data), a genome-scale metabolic model of an organism or community that the file does not name. It holds 4 reactions and 5 genes.
The model file names no subsystems; reactions are grouped by the subsystem or pathway that their identifiers have in BiGG, VMH, KEGG or MetaCyc, so a group may be only a fragment of its pathway.

- D-Galactose 6-phosphate ⇌ D-Tagatose 6-phosphate in the cytosol. Galactose-6-phosphate isomerase, encoded by CLOINNGCF_964250005_03105 and CLOINNGCF_964250005_20950. MetaNetX MNXR99928.
- CTP + D-Tagatose 6-phosphate → CDP + H+ + D-Tagatose 1,6-biphosphate in the cytosol. CT6PT, encoded by CLOINNGCF_964250005_04890.
- D-Tagatose 6-phosphate + UTP → H+ + D-Tagatose 1,6-biphosphate + UDP in the cytosol. UT6PT, encoded by CLOINNGCF_964250005_04890.
- Beta D-Galactose → D-Galactose in the cytosol. Aldose 1-epimerase (galactose) (EC 5.1.3.3), encoded by CLOINNGCF_964250005_12270 or CLOINNGCF_964250005_14040. Rhea 28675, 28676; MetaNetX MNXR99987.